Cardiolipin Biosynthesis CL(15:0/15:0/18:1(9Z)/24:1(9Z)) (PW011477)

Organism: Saccharomyces cerevisiae S288C
Source: YMDB

Reactions of these enzymes among the pathway's metabolites
1. PA(15:0/15:0) + Hydrogen Ion + Cytidine triphosphate => Pyrophosphate + CDP-DG(15:0/15:0); enzyme: Phosphatidate cytidylyltransferase (CDS1), Phosphatidate cytidylyltransferase, mitochondrial (TAM41)
2. CDP-DG(15:0/15:0) + Glycerol 3-phosphate => PGP(15:0/15:0) + Hydrogen Ion + Cytidine monophosphate; enzyme: CDP-diacylglycerol--glycerol-3-phosphate 3-phosphatidyltransferase (PGS1)
3. PGP(15:0/15:0) + Water => Phosphate + PG(15:0/15:0); enzyme: Phosphatidylglycerophosphatase GEP4, mitochondrial (GEP4)
4. PG(15:0/15:0) + CDP-DG(18:1(9Z)/24:1(9Z)) => Cytidine monophosphate + Hydrogen Ion + CL(15:0/15:0/18:1(9Z)/24:1(9Z)); enzyme: Cardiolipin synthase (CRD1)
5. CL(15:0/15:0/18:1(9Z)/24:1(9Z)) => 1-MLCL(0:0/16:0/16:0/16:0); enzyme: Cld1p (N1P9W4)
6. 2-MLCL(16:0/16:0/16:0/0:0) => CL(15:0/15:0/18:1(9Z)/24:1(9Z)); enzyme: Taz1p (N1NWI7)

Proteins
Probable 1-acyl-sn-glycerol-3-phosphate acyltransferase (SLC1, YDL052C, P33333); Glycerol-3-phosphate O-acyltransferase 1 (GPT1, YBL011W, P32784); Glycerol-3-phosphate O-acyltransferase 2 (GPT2, YKR067W, P36148); Lysophospholipid acyltransferase (ALE1, YOR175C, Q08548); CDP-diacylglycerol--glycerol-3-phosphate 3-phosphatidyltransferase (PGS1, YCL004W, P25578); Phosphatidate cytidylyltransferase (CDS1, YBR029C, P38221); Cardiolipin synthase (CRD1, YDL142C, Q07560); Lipase 5 (TGL5, YOR081C, Q12043); Lipase 4 (TGL4, YKR089C, P36165); Phosphatidylglycerophosphatase GEP4, mitochondrial (GEP4, YHR100C, P38812); Taz1p (N1NWI7); Cld1p (N1P9W4); Mitochondrial distribution and morphology protein 35 (MDM35, YKL053C-A, O60200); Mitochondrial distribution and morphology protein 10 (MDM10, YAL010C, P18409); Maintenance of mitochondrial morphology protein 1 (MMM1, YLL006W, P41800); Mitochondrial distribution and morphology protein 34 (MDM34, YGL219C, P53083); Phosphatidate cytidylyltransferase, mitochondrial (TAM41, YGR046W, P53230); Protein UPS1, mitochondrial (UPS1, YLR193C, Q05776); Lysophosphatidic acid:oleoyl-CoA acyltransferase 1 (LOA1, YPR139C, Q06508); Mitochondrial distribution and morphology protein 12 (MDM12, YOL009C, Q92328)

Metabolites
Coenzyme A; Glycerol 3-phosphate; Pyrophosphate; LPA(16:0/0:0); Cytidine triphosphate; Palmityl-CoA; Dihydroxyacetone phosphate; Cytidine monophosphate; NADPH; NADP; hexadec-2-enoyl-CoA; palmitoyl-CoA; hydron; water; phosphate; PA(16:0/16:1(9Z)); CL(15:0/15:0/18:1(9Z)/24:1(9Z)); 1-MLCL(0:0/16:0/16:0/16:0); 2-MLCL(16:0/16:0/16:0/0:0); CDP-DG(15:0/15:0); CDP-DG(18:1(9Z)/24:1(9Z)); PA(15:0/15:0); PGP(15:0/15:0); PG(15:0/15:0); Glycerone phosphate